Pyrimidine metabolism in Thermosipho africanus (strain TCF52B)
Subsystem of Path2Models BMID000000140764, a genome-scale metabolic model of Thermosipho africanus (strain TCF52B). It holds 83 reactions and 67 genes.
The model assigns no subsystems; reactions are grouped by the KEGG pathway of their KEGG reaction, so a group may be only a fragment of its pathway. Arrows are two-way because the pipeline did not curate directions.

1. ATP:UMP phosphotransferase, EC 2.7.4.14, 2.7.4.22, 2.7.4.25, 2.7.4.4
   UDP + ADP <-> ATP + UMP(2-)  (intracellular)
   Genes: THA_796 or THA_1828 or MetaCyc_GJOH_819_MONOMER or MetaCyc_GJOH_1867_MONOMER

2. UMP:diphosphate phospho-alpha-D-ribosyltransferase, EC 2.4.2.9
   uracil + 5-phosphoribosyl diphosphate <-> diphosphate(3-) + UMP(2-)  (intracellular)
   Genes: THA_1710 or THA_1735 or MetaCyc_GJOH_1749_MONOMER

3. Orotidine-5'-phosphate:diphosphate phospho-alpha-D-ribosyl-transferase, EC 2.4.2.10
   orotate + 5-phosphoribosyl diphosphate <-> diphosphate(3-) + orotidine 5'-phosphate(3-)  (intracellular)
   Genes: THA_512 or MetaCyc_GJOH_524_MONOMER

4. orotidine-5'-phosphate carboxy-lyase (UMP-forming), EC 4.1.1.23
   H(+) + orotidine 5'-phosphate(3-) <-> CO(2) + UMP(2-)  (intracellular)
   Genes: THA_511 or MetaCyc_GJOH_523_MONOMER

5. N-Carbamoyl-beta-alanine amidohydrolase, EC 3.5.1.6
   2 H(+) + H2O + N-carbamoyl-beta-alaninate <-> CO(2) + beta-alanine zwitterion + NH4(+)  (intracellular)
   Genes: MetaCyc_GJOH_1366_MONOMER

6. UTP:ammonia ligase (ADP-forming), EC 6.3.4.2
   2 H(+) + CTP(3-) + ADP + phosphate <-> UTP (3-) + NH4(+) + ATP  (intracellular)
   Genes: THA_993

7. Cytidine aminohydrolase, EC 3.5.4.5
   H(+) + H2O + cytidine <-> NH4(+) + uridine  (intracellular)
   Genes: THA_1775

8. dCMP aminohydrolase, EC 3.5.4.12, 3.5.4.14
   H(+) + H2O + dCMP(2-) <-> NH4(+) + dUMP  (intracellular)
   Genes: THA_98 or MetaCyc_GJOH_100_MONOMER

9. 5,10-methylenetetrahydrofolate,NADPH:dUMP C-methyltransferase, EC 2.1.1.148
   H(+) + (6R)-5,10-methylenetetrahydrofolate + dUMP + NADPH <-> dTMP + NADP(+) + (6S)-5,6,7,8-tetrahydrofolate  (intracellular)
   Genes: THA_203 or MetaCyc_GJOH_208_MONOMER

10. ATP:dTMP phosphotransferase, EC 2.7.4.12, 2.7.4.9
   dTDP + ADP <-> dTMP + ATP  (intracellular)
   Genes: THA_1196 or MetaCyc_GJOH_1228_MONOMER

11. Thymidylate 5'-phosphohydrolase, EC 3.1.3.35, 3.1.3.5
   H2O + dTMP <-> thymidine + phosphate  (intracellular)
   Genes: THA_358 or THA_973

12. ATP:thymidine 5'-phosphotransferase, EC 2.7.1.21
   H(+) + dTMP + ADP <-> ATP + thymidine  (intracellular)
   Genes: THA_1702 or MetaCyc_GJOH_1741_MONOMER

13. thymidine:phosphate deoxy-alpha-D-ribosyltransferase, EC 2.4.2.2, 2.4.2.4
   thymidine + phosphate <-> thymine + 2-deoxy-alpha-D-ribose 1-phosphate(2-)  (intracellular)
   Genes: MetaCyc_GJOH_139_MONOMER

14. deoxyuridine:orthophosphate 2-deoxy-D-ribosyltransferase, EC 2.4.2.1, 2.4.2.2, 2.4.2.23, 2.4.2.4
   2'-deoxyuridine + phosphate <-> uracil + 2-deoxy-alpha-D-ribose 1-phosphate(2-)  (intracellular)
   Genes: THA_1859 or THA_957 or MetaCyc_GJOH_139_MONOMER

15. uracil hydro-lyase (adding D-ribose 5-phosphate;pseudouridine-5'-phosphate-forming), EC 3.2.-.-, 4.2.1.70
   H2O + pseudouridine 5'-phosphate(2-) <-> uracil + D-ribose 5-phosphate  (intracellular)
   Genes: THA_1468

16. Uridine:phosphate alpha-D-ribosyltransferase, EC 2.4.2.2, 2.4.2.3
   uridine + phosphate <-> uracil + alpha-D-ribose 1-phosphate(2-)  (intracellular)
   Genes: MetaCyc_GJOH_139_MONOMER

17. Cytidine:orthophosphate alpha-D-ribosyltransferase, EC 2.4.2.2
   cytidine + phosphate <-> alpha-D-ribose 1-phosphate(2-) + cytosine  (intracellular)
   Genes: THA_136

18. Cytidine ribohydrolase, EC 3.2.2.1, 3.2.2.3, 3.2.2.8
   H2O + cytidine <-> beta-D-ribose + cytosine  (intracellular)
   Genes: THA_136

19. Cytosine aminohydrolase, EC 3.5.4.1
   H(+) + H2O + cytosine <-> NH4(+) + uracil  (intracellular)

20. Deoxycytidine aminohydrolase, EC 3.5.4.14, 3.5.4.5
   H(+) + H2O + 2'-deoxycytidine <-> NH4(+) + 2'-deoxyuridine  (intracellular)
   Genes: THA_1775

21. ATP:deoxyuridine 5'-phosphotransferase, EC 2.7.1.21, 2.7.1.76
   H(+) + dUMP + ADP <-> ATP + 2'-deoxyuridine  (intracellular)
   Genes: THA_1702 or MetaCyc_GJOH_1741_MONOMER

22. dCTP aminohydrolase, EC 3.5.4.13, 3.5.4.14
   H(+) + H2O + dCTP(3-) <-> NH4(+) + dUTP(3-)  (intracellular)

23. dUTP:uridine 5'-phosphotransferase, EC 2.7.1.48
   2 H(+) + dUDP + UMP(2-) <-> uridine + dUTP(3-)  (intracellular)
   Genes: THA_101 or THA_1510

24. dUTP:cytidine 5'-phosphotransferase, EC 2.7.1.48
   2 H(+) + CMP + dUDP <-> cytidine + dUTP(3-)  (intracellular)
   Genes: THA_101 or THA_1510

25. ATP:cytidine 5'-phosphotransferase, EC 2.7.1.-, 2.7.1.48, 2.7.1.76
   H(+) + CMP + ADP <-> ATP + cytidine  (intracellular)
   Genes: THA_101 or THA_1510

26. UTP:cytidine 5'-phosphotransferase, EC 2.7.1.48
   2 H(+) + UDP + CMP <-> UTP (3-) + cytidine  (intracellular)
   Genes: THA_101 or THA_1510

27. GTP:cytidine 5'-phosphotransferase, EC 2.7.1.-, 2.7.1.48
   H(+) + cytidine + GTP <-> H(+) + GDP(2-) + CMP  (intracellular)
   Genes: THA_101 or THA_1510

28. GTP:uridine 5'-phosphotransferase, EC 2.7.1.48
   H(+) + uridine + GTP <-> H(+) + GDP(2-) + UMP(2-)  (intracellular)
   Genes: THA_101 or THA_1510 or MetaCyc_GJOH_1545_MONOMER

29. ATP:uridine 5'-phosphotransferase, EC 2.7.1.48
   H(+) + ADP + UMP(2-) <-> uridine + ATP  (intracellular)
   Genes: THA_101 or THA_1510 or MetaCyc_GJOH_1545_MONOMER

30. UTP:uridine 5'-phosphotransferase, EC 2.7.1.48
   2 H(+) + UDP + UMP(2-) <-> UTP (3-) + uridine  (intracellular)
   Genes: THA_101 or THA_1510

31. ITP:uridine 5'-phosphotransferase, EC 2.7.1.48
   2 H(+) + UMP(2-) + IDP <-> uridine + ITP(3-)  (intracellular)
   Genes: THA_101 or THA_1510

32. ITP:cytidine 5'-phosphotransferase, EC 2.7.1.48
   2 H(+) + CMP + IDP <-> cytidine + ITP(3-)  (intracellular)
   Genes: THA_101 or THA_1510

33. dATP:cytidine 5'-phosphotransferase, EC 2.7.1.48
   H(+) + CMP + dADP <-> dATP + cytidine  (intracellular)
   Genes: THA_101 or THA_1510

34. dGTP:cytidine 5'-phosphotransferase, EC 2.7.1.48
   2 H(+) + CMP + dGDP <-> cytidine + dGTP(3-)  (intracellular)
   Genes: THA_101 or THA_1510

35. dTTP:cytidine 5'-phosphotransferase, EC 2.7.1.48
   2 H(+) + dTDP + CMP <-> cytidine + dTTP(3-)  (intracellular)
   Genes: THA_101 or THA_1510

36. dCTP:cytidine 5'-phosphotransferase, EC 2.7.1.48
   2 H(+) + CMP + dCDP <-> cytidine + dCTP(3-)  (intracellular)
   Genes: THA_101 or THA_1510

37. Cytidine-5'-monophosphate phosphohydrolase, EC 3.1.3.1, 3.1.3.2, 3.1.3.5
   H2O + CMP <-> cytidine + phosphate  (intracellular)
   Genes: THA_358 or THA_973

38. dCTP:uridine 5'-phosphotransferase, EC 2.7.1.48
   2 H(+) + dCDP + UMP(2-) <-> uridine + dCTP(3-)  (intracellular)
   Genes: THA_101 or THA_1510

39. 2'-Deoxyuridine 5'-triphosphate:oxydized-thioredoxin 2'-oxidoreductase, EC 1.17.4.2
   thioredoxin + CTP(3-) <-> thioredoxin disulfide + H2O + dCTP(3-)  (intracellular)
   Genes: THA_677

40. ATP:dCDP phosphotransferase, EC 2.7.4.6
   H(+) + ATP + dCDP <-> dCTP(3-) + ADP  (intracellular)
   Genes: THA_778 or MetaCyc_GJOH_799_MONOMER

41. Deoxycytidine triphosphate:DNA deoxynucleotidyltransferase (DNA-directed), EC 2.7.7.7
   diphosphate(3-) + DNA <-> dCTP(3-) + DNA  (intracellular)
   Genes: THA_1319 or THA_1368 or THA_1455 or THA_1713 or THA_1857 or THA_193 or THA_211 or THA_800

42. deoxythymidine triphosphate:DNA deoxynucleotidyltransferase (DNA-directed), EC 2.7.7.7
   diphosphate(3-) + DNA <-> dTTP(3-) + DNA  (intracellular)
   Genes: THA_1319 or THA_1368 or THA_1455 or THA_1713 or THA_1857 or THA_193 or THA_211 or THA_800

43. dTTP:uridine 5'-phosphotransferase, EC 2.7.1.48
   2 H(+) + dTDP + UMP(2-) <-> uridine + dTTP(3-)  (intracellular)
   Genes: THA_101 or THA_1510

44. ATP:dTDP phosphotransferase, EC 2.7.4.6
   H(+) + dTDP + ATP <-> dTTP(3-) + ADP  (intracellular)
   Genes: THA_778

45. dATP:uridine 5'-phosphotransferase, EC 2.7.1.48
   H(+) + dADP + UMP(2-) <-> dATP + uridine  (intracellular)
   Genes: THA_101 or THA_1510

46. dGTP:uridine 5'-phosphotransferase, EC 2.7.1.48
   2 H(+) + dGDP + UMP(2-) <-> uridine + dGTP(3-)  (intracellular)
   Genes: THA_101 or THA_1510

47. Uridine 5'-monophosphate phosphohydrolase, EC 3.1.3.1, 3.1.3.2, 3.1.3.25, 3.1.3.31, 3.1.3.5, 3.1.4.16
   H2O + UMP(2-) <-> uridine + phosphate  (intracellular)
   Genes: THA_358 or THA_973

48. 2'-Deoxyuridine 5'-diphosphate:oxidized-thioredoxin 2'-oxidoreductase, EC 1.17.4.1
   thioredoxin + UDP <-> thioredoxin disulfide + H2O + dUDP  (intracellular)
   Genes: THA_675

49. ATP:dUDP phosphotransferase, EC 2.7.4.6
   H(+) + ATP + dUDP <-> dUTP(3-) + ADP  (intracellular)
   Genes: THA_778 or MetaCyc_GJOH_799_MONOMER

50. 2'-Deoxyuridine 5'-triphosphate:oxydized-thioredoxin 2'-oxidoreductase, EC 1.17.4.2
   thioredoxin disulfide + H2O + dUTP(3-) <-> UTP (3-) + thioredoxin  (intracellular)
   Genes: THA_677

51. NADPH:oxidized-thioredoxin oxidoreductase, EC 1.6.4.5, 1.8.1.9
   H(+) + thioredoxin disulfide + NADPH <-> thioredoxin + NADP(+)  (intracellular)
   Genes: THA_1385 or MetaCyc_GJOH_253_MONOMER or MetaCyc_GJOH_1419_MONOMER

52. 5,6-Dihydrouracil:NADP+ oxidoreductase, EC 1.3.1.1, 1.3.1.2
   H(+) + uracil + NADPH <-> NADP(+) + 5,6-dihydrouracil  (intracellular)
   Genes: MetaCyc_GJOH_1478_MONOMER

53. 5,6-Dihydrouracil amidohydrolase, EC 3.5.2.2
   H2O + 5,6-dihydrouracil <-> H(+) + N-carbamoyl-beta-alaninate  (intracellular)
   Genes: THA_349 or MetaCyc_GJOH_356_MONOMER

54. 5,6-Dihydrothymine:NADP+ oxidoreductase, EC 1.3.1.2
   H(+) + thymine + NADPH <-> NADP(+) + 5,6-dihydrothymine  (intracellular)
   Genes: MetaCyc_GJOH_358_MONOMER

55. 5,6-Dihydrothymine amidohydrolase, EC 3.5.2.2
   H2O + 5,6-dihydrothymine <-> H(+) + 3-ureido-isobutyrate  (intracellular)
   Genes: THA_349 or MetaCyc_GJOH_356_MONOMER

56. 2'-Deoxycytidine diphosphate:oxidized-thioredoxin 2'-oxidoreductase, EC 1.17.4.1
   thioredoxin + CDP <-> thioredoxin disulfide + H2O + dCDP  (intracellular)
   Genes: THA_675 or MetaCyc_GJOH_692_MONOMER

57. ATP:dCMP phosphotransferase, EC 2.7.4.14, 2.7.4.25, 2.7.4.-
   dCDP + ADP <-> dCMP(2-) + ATP  (intracellular)
   Genes: THA_1828 or MetaCyc_GJOH_1867_MONOMER

58. 2'-Deoxycytidine 5'-monophosphate phosphohydrolase, EC 3.1.3.-, 3.1.3.5
   H2O + dCMP(2-) <-> 2'-deoxycytidine + phosphate  (intracellular)
   Genes: THA_358 or THA_973

59. dCDP nucleotidohydrolase, EC 3.6.1.12, 3.6.1.15, 3.6.1.19, 3.6.1.6, 3.6.1.9
   H2O + dCDP <-> H(+) + dCMP(2-) + phosphate  (intracellular)
   Genes: THA_1828

60. UTP:RNA uridylyltransferase, EC 2.7.7.48, 2.7.7.52, 2.7.7.6
   diphosphate(3-) + A 3'-phosphopolynucleotide <-> UTP (3-) + A 3'-phosphopolynucleotide  (intracellular)
   Genes: THA_1242 or THA_1344 or THA_1345 or THA_330

61. polyribonucleotide:phosphate uridylyltransferase, EC 2.7.7.8
   UDP + A 3'-phosphopolynucleotide <-> A 3'-phosphopolynucleotide + phosphate  (intracellular)
   Genes: THA_1819

62. CTP:RNA cytidylyltransferase (DNA-directed), EC 2.7.7.48, 2.7.7.6
   A 3'-phosphopolynucleotide + CTP(3-) <-> diphosphate(3-) + A 3'-phosphopolynucleotide  (intracellular)
   Genes: THA_1242 or THA_1344 or THA_1345 or THA_330

63. polyribonucleotide:phosphate cytidylyltransferase, EC 2.7.7.8
   CDP + A 3'-phosphopolynucleotide <-> A 3'-phosphopolynucleotide + phosphate  (intracellular)
   Genes: THA_1819

64. Uridine triphosphate pyrophosphohydrolase, EC 3.1.3.31, 3.1.4.1, 3.6.1.19, 3.6.1.23, 3.6.1.8, 3.6.1.9
   H(+) + diphosphate(3-) + UMP(2-) <-> UTP (3-) + H2O  (intracellular)
   Genes: THA_1765 or THA_415

65. ATP:UDP phosphotransferase, EC 2.7.4.6
   H(+) + UDP + ATP <-> UTP (3-) + ADP  (intracellular)
   Genes: THA_778 or MetaCyc_GJOH_799_MONOMER

66. UTP:L-glutamine amido-ligase (ADP-forming), EC 6.3.4.2
   2 H(+) + CTP(3-) + ADP + L-glutamate + phosphate <-> UTP (3-) + H2O + ATP + L-glutamine zwitterion  (intracellular)
   Genes: THA_993 or MetaCyc_GJOH_1023_MONOMER

67. hydrogen-carbonate:L-glutamine amido-ligase (ADP-forming, carbamate-phosphorylating), EC 6.3.5.5
   H2O + 2 ATP + L-glutamine zwitterion + bicarbonate <-> 2 H(+) + carbamoyl phosphate(2-) + 2 ADP + L-glutamate + phosphate  (intracellular)
   Genes: MetaCyc_GJOH_1618_MONOMER

68. carbamoyl-phosphate:L-aspartate carbamoyltransferase, EC 2.1.3.2
   H(+) + N-carbamoyl-L-aspartate(2-) + phosphate <-> carbamoyl phosphate(2-) + L-aspartate(1-)  (intracellular)
   Genes: THA_1582 or MetaCyc_GJOH_1618_MONOMER

69. UTP phosphohydrolase, EC 3.1.3.31, 3.1.3.8, 3.6.1.15, 3.6.1.28, 3.6.1.3, 3.6.1.39, 3.6.1.5, 3.6.1.6, 3.6.1.9, 3.6.3.44, 3.6.4.1, 3.6.4.12, 3.6.4.13, 3.6.4.2, 3.6.4.8, 3.6.4.9
   H(+) + H(+) + UDP + phosphate <-> UTP (3-) + H2O  (intracellular)

70. dUTP nucleotidohydrolase, EC 3.6.1.19, 3.6.1.23
   H2O + dUTP(3-) <-> H(+) + diphosphate(3-) + dUMP  (intracellular)
   Genes: THA_1765 or THA_415

71. ATP:dUMP phosphotransferase, EC 2.7.4.14, 2.7.4.22, 2.7.4.25, 2.7.4.4, 2.7.4.9, 2.7.4.-
   dUDP + ADP <-> dUMP + ATP  (intracellular)
   Genes: THA_1196

72. 5,10-Methylenetetrahydrofolate:dUMP C-methyltransferase, EC 2.1.1.45
   (6R)-5,10-methylenetetrahydrofolate + dUMP <-> dTMP + dihydrofolate(2-)  (intracellular)

73. UDP phosphohydrolase, EC 3.1.3.31, 3.6.1.15, 3.6.1.22, 3.6.1.42, 3.6.1.5, 3.6.1.6, 3.6.1.9, 3.6.4.9
   UDP + H2O <-> H(+) + UMP(2-) + phosphate  (intracellular)

74. (S)-dihydroorotate:fumarate oxidoreductase, EC 1.3.98.1
   orotate + succinate(2-) <-> (S)-dihydroorotate + fumarate(2-)  (intracellular)
   Genes: THA_510 or MetaCyc_GJOH_358_MONOMER or MetaCyc_GJOH_522_MONOMER

75. (S)-dihydroorotate amidohydrolase, EC 3.5.2.3
   H2O + (S)-dihydroorotate <-> H(+) + N-carbamoyl-L-aspartate(2-)  (intracellular)
   Genes: THA_508 or MetaCyc_GJOH_520_MONOMER

76. (S)-dihydroorotate:quinone oxidoreductase, EC 1.3.5.2
   orotate + a quinol <-> a quinone + (S)-dihydroorotate  (intracellular)
   Genes: THA_510

77. (S)-dihydroorotate:NAD+ oxidoreductase, EC 1.3.1.14, 1.3.3.2, 1.3.99.11
   H(+) + NADH(2-) + orotate <-> (S)-dihydroorotate + NAD(+)  (intracellular)
   Genes: THA_510 or MetaCyc_GJOH_358_MONOMER or MetaCyc_GJOH_522_MONOMER

78. 2',3'-Cyclic UMP 3'-nucleotidohydrolase, EC 3.1.4.16
   H2O + 2',3'-cyclic UMP <-> H(+) + 3'-UMP  (intracellular)
   Genes: THA_1701

79. 2',3'-Cyclic CMP 3'-nucleotidohydrolase, EC 3.1.4.16
   H2O + 2',3'-cyclic CMP <-> H(+) + 3'-CMP  (intracellular)
   Genes: THA_1701

80. ATP:CDP phosphotransferase, EC 2.7.4.3, 2.7.4.6
   H(+) + CDP + ATP <-> CTP(3-) + ADP  (intracellular)
   Genes: THA_778 or MetaCyc_GJOH_799_MONOMER

81. CTP phosphohydrolase, EC 3.1.3.2, 3.1.3.8, 3.1.4.16, 3.1.4.37, 3.6.1.15, 3.6.1.28, 3.6.1.3, 3.6.1.5, 3.6.1.6, 3.6.1.9, 3.6.3.44, 3.6.4.1, 3.6.4.12, 3.6.4.13, 3.6.4.2, 3.6.4.8, 3.6.4.9
   H2O + CTP(3-) <-> H(+) + CDP + phosphate  (intracellular)

82. ATP:CMP phosphotransferase, EC 2.7.4.14, 2.7.4.25, 2.7.4.3
   CDP + ADP <-> ATP + CMP  (intracellular)
   Genes: THA_1828 or MetaCyc_GJOH_1867_MONOMER

83. CDP phosphohydrolase, EC 3.1.3.2, 3.1.3.31, 3.1.4.16, 3.1.4.37, 3.6.1.15, 3.6.1.5, 3.6.1.6, 3.6.1.9, 3.6.4.9
   H2O + CDP <-> H(+) + CMP + phosphate  (intracellular)